AGORA2 Mycobacterium abscessus 3A 0122 S: Nitrogen metabolism
Organism: Mycobacterium abscessus 3A 0122 S
7 reactions and 5 genes.
Reactions are grouped by the subsystem they have in other AGORA2 strains.

reaction | equation | compartment | EC | gene rule | PMID
CBMTHL: carbamate hydro-lyase | Cyanate + Water -> Carbamate | cytoplasm | 4.2.1.104 | HK02_RS22225 or HK02_RS00800 | -
CBMTHL2: carbamate hydro-lyase | Carbamate + 2 proton <-> Carbon dioxide + Ammonium | cytoplasm | 4.2.1.104 | HK02_RS00800 or HK02_RS22225 | -
CYNTCNL: Cyanate C-N-lyase | Cyanate + proton + Bicarbonate <-> Carbamate + Carbon dioxide | cytoplasm | - | HK02_RS00800 or HK02_RS22225 | -
NODOx: nitric oxide dioxygenase | Nicotinamide adenine dinucleotide - reduced + 2 Nitric oxide + 2 O2 -> proton + Nicotinamide adenine dinucleotide + 2 Nitrate | cytoplasm | 1.14.12.17 | 1001716.3.2830_87.peg or 1001716.3.4345_87.peg | -
NTRARx: nitrate reductase NADH | proton + Nicotinamide adenine dinucleotide - reduced + Nitrate -> Water + Nicotinamide adenine dinucleotide + Nitrite | cytoplasm | 1.7.1.1 | 1001716.3.2030_34.peg | -
NTRARy: nitrate reductase NADPH | proton + Nicotinamide adenine dinucleotide phosphate - reduced + Nitrate -> Water + Nicotinamide adenine dinucleotide phosphate + Nitrite | cytoplasm | 1.7.1.3 | 1001716.3.2030_34.peg | -
NODOy: nitric oxide dioxygenase | Nicotinamide adenine dinucleotide phosphate - reduced + 2 Nitric oxide + 2 O2 -> proton + Nicotinamide adenine dinucleotide phosphate + 2 Nitrate | cytoplasm | 1.14.12.17 | 1001716.3.2830_87.peg or 1001716.3.4345_87.peg | -